Reactions with no subsystem in Staphylococcus aureus M1044
Subsystem of AGORA2 Staphylococcus aureus M1044, a genome-scale metabolic model of Staphylococcus aureus M1044, version 2.01. It holds 13 reactions and 19 genes.

1. ATP synthase (four protons for one ATP) (ATPS4), EC 3.6.3.14
   ADP [cytosol] + 4 proton [extracellular space] + hydrogenphosphate [cytosol] => ATP [cytosol] + Water [cytosol] + 3 proton [cytosol]
   Genes: WUU_RS05225 and unknown genes and WUU_RS05235 and WUU_RS05220 and WUU_RS05230 and WUU_RS05240

2. cytochrome oxidase bd (ubiquinol-8: 2 protons) (CYTBD), EC 1.10.3.14
   2 proton [cytosol] + 0.5 O2 [cytosol] + Ubiquinol-8 [cytosol] => Water [cytosol] + 2 proton [extracellular space] + Ubiquinone-8 [cytosol]
   Genes: 1169260.3.959_17.peg or 1169260.3.960.peg

3. hydrogenase (ubiquinone-8: 2 protons) (HYD1), EC 1.12.99.6
   Hydrogen [cytosol] + 2 proton [cytosol] + Ubiquinone-8 [cytosol] => 2 proton [extracellular space] + Ubiquinol-8 [cytosol]
   Genes: unknown genes and WUU_RS12540 and unknown genes

4. NADH dehydrogenase (ubiquinone-8 ) (NADH5), EC 1.6.5.3
   proton + Nicotinamide adenine dinucleotide - reduced + Ubiquinone-8 => Nicotinamide adenine dinucleotide + Ubiquinol-8  (cytosol)
   Genes: (WUU_RS11815 or WUU_RS11830) or WUU_RS09575

5. Nitrate reductase (Ubiquinol-8) (NO3R1), EC 1.7.99.4
   2 proton [cytosol] + Nitrate [cytosol] + Ubiquinol-8 [cytosol] => Water [cytosol] + 2 proton [extracellular space] + Nitrite [cytosol] + Ubiquinone-8 [cytosol]
   Genes: 1169260.3.2273_3.peg or 1169260.3.2274_4.peg or 1169260.3.2275_2.peg or 1169260.3.2276_1.peg

6. Cytochrome oxidase, proton pump (Menaquinol) (CYOmq), EC 1.10.3.12
   4 proton [cytosol] + Menaquinol 8 [cytosol] + 0.5 O2 [cytosol] => Water [cytosol] + 4 proton [extracellular space] + Menaquinone 8 [cytosol]
   Genes: 1169260.3.931_10.peg or 1169260.3.932_9.peg or 1169260.3.933_11.peg or 1169260.3.934_12.peg

7. NADH dehydrogenase (menaquinone-8 & 0 protons) (NADH10), EC 1.6.5.3
   proton + Menaquinone 8 + Nicotinamide adenine dinucleotide - reduced => Menaquinol 8 + Nicotinamide adenine dinucleotide  (cytosol)
   Genes: (WUU_RS11830 or WUU_RS11815) or WUU_RS09575

8. cytochrome oxidase bd (menaquinol-8: 2 protons) (CYTBD2), EC 1.10.3.12
   2 proton [cytosol] + Menaquinol 8 [cytosol] + 0.5 O2 [cytosol] => Water [cytosol] + 2 proton [extracellular space] + Menaquinone 8 [cytosol]
   Genes: 1169260.3.959_17.peg or 1169260.3.960.peg

9. bio1
   0.0079397 10-Formyltetrahydrofolate + 0.0079397 2-Demethylmenaquinone 8 + 0.0079397 5-Methyltetrahydrofolate + 0.0079397 acyl carrier protein + 0.0018061 Peptidoglycan polymer (n subunits) + 0.0079397 Adenosylcobalamin + 0.0018061 Anteisoheptadecanoyllipoteichoic acid (n=24), linked, unsubstituted + 0.0018061 Anteisoheptadecanoyllipoteichoic acid (n=24), linked, N-acetyl-D-glucosamine + 0.0018061 Anteisoheptadecanoyllipoteichoic acid (n=24), linked, D-alanine substituted + 0.0018061 Anteisoheptadecanoyllipoteichoic acid (n=24), linked, glucose substituted + 0.26756 L-alanine + 0.0079397 S-Adenosyl-L-methionine + 0.1934 L-arginine + 0.14833 L-asparagine + 0.14833 L-aspartate + 41.2914 ATP + 0.0079397 calcium(2+) + 0.0079397 Chloride + 0.0085871 cardiolipin (tetraoctadecanoyl, n-C18:0) + 0.0085871 cardiolipin (14-methyl-hexadecanoyl, anteiso-C17) + 0.0085871 cardiolipin (15-methyl-hexadecanoyl, iso-C17) + 0.0079397 Coenzyme A + 0.0079397 Co2+ + 0.026124 CTP + 0.0079397 Cu2+ + 0.056954 L-cysteine + 0.018008 dATP + 0.0088698 dCTP + 0.0088698 dGTP + DNA replication + 0.018008 dTTP + 0.0079397 Flavin adenine dinucleotide oxidized + 0.0079397 Fe2+ + 0.0079397 Fe3+ + 0.261 L-glutamine + 0.261 L-glutamate + 0.40933 Glycine + 0.0018061 glycerol teichoic acid (n=45), linked, unsubstituted + 0.0018061 glycerol teichoic acid (n=45), linked, D-ala substituted + 0.0018061 glycerol teichoic acid (n=45), linked, glucose substituted + 0.0079397 Reduced glutathione + 0.042403 GTP + 41.257 proton + 0.081948 L-histidine + 0.0018061 Isoheptadecanoyllipoteichoic acid (n=24), linked, unsubstituted + 0.0018061 Isoheptadecanoyllipoteichoic acid (n=24), linked, N-acetyl-D-glucosamine + 0.0018061 Isoheptadecanoyllipoteichoic acid (n=24), linked, D-alanine substituted + 0.0018061 Isoheptadecanoyllipoteichoic acid (n=24), linked, glucose substituted + 0.27043 L-isoleucine + 0.0079397 potassium + 0.34746 L-leucine + 0.3237 L-lysine + 0.1135 L-methionine + 0.0079397 magnesium + 0.0079397 Mn2+ + 0.0079397 Menaquinone 8 + 0.0079397 Nicotinamide adenine dinucleotide + 0.0079397 Nicotinamide adenine dinucleotide phosphate + 0.0085871 phosphatidylethanolamine (dioctadecanoyl, n-C18:0) + 0.0085871 Phosphatidylethanolamine (14-methyl-hexadecanoyl, anteiso-C17) + 0.0085871 Phosphatidylethanolamine (15-methyl-hexadecanoyl, iso-C17) + 0.0085871 Phosphatidylglycerol (dioctadecanoyl, n-C18:0) + 0.0085871 Phosphatidylglycerol (14-methyl-hexadecanoyl, anteiso-C17) + 0.0085871 Phosphatidylglycerol (15-methyl-hexadecanoyl, iso-C17) + 0.17619 L-phenylalanine + 0.0079397 Protoheme + 0.16103 L-proline + Protein biosynthesis + 0.0079397 Putrescine + 0.0079397 Pyridoxal 5-phosphate + 0.0079397 Ubiquinone-8 + 0.0079397 Riboflavin + RNA transcription + 0.21675 L-serine + 0.0079397 Siroheme + 0.0079397 sulfate + 0.0079397 Spermidine + 0.0018061 Stearoyllipoteichoic acid (n=24), linked, unsubstituted + 0.0018061 Stearoyllipoteichoic acid (n=24), linked, N-acetyl-D-glucosamine + 0.0018061 Stearoyllipoteichoic acid (n=24), linked, D-alanine substituted + 0.0018061 Stearoyllipoteichoic acid (n=24), linked, glucose substituted + 0.0018061 minor teichoic acid (acetylgalactosamine glucose phosphate, n=30) + 0.001806 teichuronic acid (GlcA + GalNac, 45 repeating unit) + 0.0079397 5,6,7,8-Tetrahydrofolate + 0.0079397 Thiamine diphosphate + 0.18684 L-threonine + 0.054496 L-tryptophan + 0.11104 L-tyrosine + 0.0018061 Undecaprenyl diphosphate + 0.001806 UDP-D-glucuronate + 0.028225 UTP + 0.30772 L-valine + 0.0079397 Zinc => 0.0072242 Peptidoglycan polymer (n-1 subunits) + 41.257 ADP + 0.0079397 apoprotein + Produced biomass + 0.0079397 Cobinamide + 0.0079397 5,6-Dimethylbenzimidazole + 45.354 Water + 41.2491 hydrogenphosphate + 0.1849 Diphosphate  (cytosol)

10. Nitrate reductase (Menaquinol-8) (NO3R2), EC 1.7.99.4
   2 proton [cytosol] + Menaquinol 8 [cytosol] + Nitrate [cytosol] => Water [cytosol] + 2 proton [extracellular space] + Menaquinone 8 [cytosol] + Nitrite [cytosol]
   Genes: 1169260.3.2273_3.peg or 1169260.3.2274_4.peg or 1169260.3.2275_2.peg or 1169260.3.2276_1.peg

11. Trimethylamine N-oxide reductase (menaquinol 8) (TMAOR1), EC 1.6.6.9
   proton + Menaquinol 8 + Trimethylamine N-oxide => Water + Menaquinone 8 + trimethylamine  (cytosol)

12. NADH dehydrogenase (demethylmenaquinone-8 & 0 protons) (NADH9), EC 1.6.5.3
   2-Demethylmenaquinone 8 + proton + Nicotinamide adenine dinucleotide - reduced => 2-Demethylmenaquinol 8 + Nicotinamide adenine dinucleotide  (cytosol)
   Genes: (WUU_RS11830 or WUU_RS11815) or WUU_RS09575

13. Trimethylamine N-oxide reductase (demethylmenaquinol 8) (TMAOR2), EC 1.6.6.9
   2-Demethylmenaquinol 8 + proton + Trimethylamine N-oxide => 2-Demethylmenaquinone 8 + Water + trimethylamine  (cytosol)

Genes: WUU_RS05225, WUU_RS05235, WUU_RS05220, WUU_RS05230, WUU_RS05240, 1169260.3.931_10.peg, 1169260.3.932_9.peg, 1169260.3.933_11.peg, 1169260.3.934_12.peg, 1169260.3.959_17.peg, 1169260.3.960.peg, WUU_RS12540, WUU_RS11830, WUU_RS11815, WUU_RS09575, 1169260.3.2273_3.peg, 1169260.3.2274_4.peg, 1169260.3.2275_2.peg, 1169260.3.2276_1.peg